peptidoglycan biosynthesis IV (Enterococcus faecium) in an organism or community that the file does not name
Subsystem of output_orthofinder_from_HS (PaulineGHG/aucomana), a genome-scale metabolic model of an organism or community that the file does not name. It holds 5 reactions and 6 genes.

1. peptidoglycan synthetase FtsI (RXN-11350)
   2 ditrans,octacis-undecaprenyldiphospho-N-acetyl-(N-acetylglucosaminyl)muramoyl-L-alanyl-γ-D-isoglutaminyl-N-(β-D-asparaginyl)-L-lysyl-D-alanyl-D-alanine => H+ + a peptidoglycan dimer (E. faeciums) + di-trans,octa-cis-undecaprenyl diphosphate  (cytosol)
   Genes: (SF0081) or (SF0141)

2. D-alanyl-D-alanine carboxypeptidase/D-alanyl-D-alanine-endopeptidase (RXN-11351)
   2 a peptidoglycan dimer (E. faeciums) + H+ => a peptidoglycan tetramer with a D,D cross-link (Enterococcus faecium) + D-alanine  (cytosol)
   Genes: (SF0789) or (SF3222)

3. phospho-N-acetylmuramoyl-pentapeptide- transferase (RXN-8975)
   UDP-N-acetyl-α-D-muramoyl-L-alanyl-γ-D-glutamyl-L-lysyl-D-alanyl-D-alanine + di-trans,octa-cis-undecaprenyl phosphate <=> undecaprenyl-diphospho-N-acetylmuramoyl-L-alanyl-γ-D-glutamyl-L-lysyl- D-alanyl-D-alanine + UMP  (cytosol)
   Genes: SF0084

4. undecaprenyldiphospho-muramoylpentapeptide beta-N-acetylglucosaminyltransferase (RXN-8976)
   undecaprenyl-diphospho-N-acetylmuramoyl-L-alanyl-γ-D-glutamyl-L-lysyl- D-alanyl-D-alanine + UDP-N-acetyl-α-D-glucosamine => H+ + ditrans,octacis-undecaprenyldiphospho-N-acetyl-(N-acetyl-β-D-glucosaminyl)muramoyl-L-alanyl-γ-D-glutamyl-L-lysyl-D-alanyl-D-alanine + UDP  (cytosol)
   Genes: SF0087

5. peptidoglycan synthetase FtsI (RXN-15521)
   a peptidoglycan with (L-alanyl-γ-D-glutamyl-L-lysyl-D-alanyl-D-alanine) pentapeptide + ditrans,octacis-undecaprenyldiphospho-N-acetyl-(N-acetyl-β-D-glucosaminyl)muramoyl-L-alanyl-γ-D-glutamyl-L-lysyl-D-alanyl-D-alanine => di-trans,octa-cis-undecaprenyl diphosphate + a peptidoglycan with (L-alanyl-γ-D-glutamyl-L-lysyl-D-alanyl-D-alanine) pentapeptide  (cytosol)
   Genes: (SF0081) or (SF0141)